# Metabolic pathways - Sus scrofa (pig) (part 14 of 14)
KEGG pathway ssc01100
Organism: Sus scrofa (pig) (Eukaryotes > Animals > Mammals > Artiodactyla)
Projected from a reference pathway through KEGG orthologs, so not all of it need apply to this organism.

## Further reactions
* 9(10)-EpOME <=> Linoleate. Linoleate + Oxygen + NADPH + H+ <=> 9(10)-EpOME + NADP+ + H2O (R07055, EC 1.14.14.1, 1.14.14.-). Catalysed by cytochrome P450 family 1 subfamily A2: CYP1A2; cytochrome P450 family 2 subfamily C: 100739741, CYP2C301, CYP2C33, CYP2C297, CYP2C293, CYP2C42, CYP2C49; cytochrome P450 family 2 subfamily E1: CYP2E1; cytochrome P450 family 2 subfamily J: CYP2J34, CYP2J93, CYP2J35, CYP2J33, 110261221; cytochrome P450 family 3 subfamily A: CYP3A46, CYP3A22, CYP3A29.
* 12(13)-EpOME <=> Linoleate. Linoleate + Oxygen + NADPH + H+ <=> 12(13)-EpOME + NADP+ + H2O (R07056, EC 1.14.14.1, 1.14.14.-). Catalysed by cytochrome P450 family 1 subfamily A2: CYP1A2; cytochrome P450 family 2 subfamily C: 100739741, CYP2C301, CYP2C33, CYP2C297, CYP2C293, CYP2C42, CYP2C49; cytochrome P450 family 2 subfamily E1: CYP2E1; cytochrome P450 family 2 subfamily J: CYP2J34, CYP2J93, CYP2J35, CYP2J33, 110261221; cytochrome P450 family 3 subfamily A: CYP3A46, CYP3A22, CYP3A29.
* 1-(1-Alkenyl)-sn-glycero-3-phosphoethanolamine <=> O-1-Alk-1-enyl-2-acyl-sn-glycero-3-phosphoethanolamine. O-1-Alk-1-enyl-2-acyl-sn-glycero-3-phosphoethanolamine + H2O <=> 1-(1-Alkenyl)-sn-glycero-3-phosphoethanolamine + Carboxylate (R07379, EC 3.1.1.4). Catalysed by secretory phospholipase A2: PLA2G12B, PLA2G3, PLA2G2D, PLA2G2F, PLA2G5, PLA2G2C, PLA2G12A, PLA2G2A, 110259864, PLA2G2E, PLA2G1B; phospholipase B1, membrane-associated: PLB1; cytosolic phospholipase A2: PLA2G4B, PLA2G4F, PLA2G4E, PLA2G4A, PLA2G4D; calcium-independent phospholipase A2: PLA2G6; HRAS-like suppressor 3: PLAAT3.
* 1-(1-Alkenyl)-sn-glycero-3-phosphoethanolamine <=> 1-(1-Alkenyl)-sn-glycerol. 1-(1-Alkenyl)-sn-glycero-3-phosphoethanolamine + H2O <=> 1-(1-Alkenyl)-sn-glycerol + Ethanolamine phosphate (R07380, EC 3.1.4.-). Catalysed by ectonucleotide pyrophosphatase/phosphodiesterase family member 6: ENPP6 (100152050).
* 1-(1-Alkenyl)-sn-glycero-3-phosphoethanolamine <=> 1-(1-Alkenyl)-sn-glycero-3-phosphate. 1-(1-Alkenyl)-sn-glycero-3-phosphoethanolamine + H2O <=> 1-(1-Alkenyl)-sn-glycero-3-phosphate + Ethanolamine (R07388, EC 3.1.4.39). Catalysed by ectonucleotide pyrophosphatase/phosphodiesterase family member 2: ENPP2 (503658); lysophospholipase D: GDPD3 (100620986), GDPD1 (100626512), 100739561.
* 4-Fluoromuconolactone <=> 2-Maleylacetate. 4-Fluoromuconolactone + H2O <=> 2-Maleylacetate + Hydrofluoric acid (R08121, EC 3.1.1.45). Catalysed by carboxymethylenebutenolidase: CMBL.
* 9-cis-Retinol <=> 9-cis-Retinal. 9-cis-Retinol + NAD+ <=> 9-cis-Retinal + NADH + H+ (R08382, EC 1.1.1.315). Catalysed by 11-cis-retinol dehydrogenase / 3alpha-hydroxysteroid dehydrogenase: RDH5.
* 9-cis-Retinal <=> 9-cis-Retinoic acid. 9-cis-Retinal + Oxygen + H2O <=> 9-cis-Retinoic acid + Hydrogen peroxide (R08384, EC 1.2.3.1). Catalysed by aldehyde oxidase: AOX1, AOX2, AOX4.
* 9-cis-Retinal <=> 9-cis-Retinoic acid. 9-cis-Retinal + NAD+ + H2O <=> 9-cis-Retinoic acid + NADH + H+ (R08385, EC 1.2.1.36). Catalysed by retinal dehydrogenase: ALDH1A1, ALDH1A2, ALDH1A3.
* 9-cis-Retinol <=> 9-cis-Retinal. 9-cis-Retinol + NADP+ <=> 9-cis-Retinal + NADPH + H+ (R08383, EC 1.1.1.-). Catalysed by dehydrogenase/reductase SDR family member 4: DHRS4; retinol dehydrogenase 11: RDH11; retinol dehydrogenase 12: RDH12.
* 5alpha-Pregnane-3,20-dione <=> Allopregnanolone. 5alpha-Pregnane-3,20-dione + NADPH + H+ <=> Allopregnanolone + NADP+ (R08957, EC 1.1.1.213). Catalysed by aldo-keto reductase family 1 member C3: AKR1C4, AKR1C1, AKR1C2, AKR1C3.
* Allopregnanolone <=> 5alpha-Pregnane-3alpha,17alpha-diol-20-one. Allopregnanolone + [Reduced NADPH---hemoprotein reductase] + Oxygen <=> 5alpha-Pregnane-3alpha,17alpha-diol-20-one + [Oxidized NADPH---hemoprotein reductase] + H2O (R13213, EC 1.14.14.19). Catalysed by steroid 17alpha-monooxygenase / 17alpha-hydroxyprogesterone deacetylase: CYP17A1.
* 5alpha-Pregnan-20alpha-ol-3-one <=> 5alpha-Pregnane-3alpha,20alpha-diol. 5alpha-Pregnan-20alpha-ol-3-one + NADPH + H+ <=> 5alpha-Pregnane-3alpha,20alpha-diol + NADP+ (R08960, EC 1.1.1.213). Catalysed by aldo-keto reductase family 1 member C3: AKR1C4, AKR1C1, AKR1C2, AKR1C3.
* N-Acetyl-D-galactosamine <=> N-Acetyl-alpha-D-galactosamine 1-phosphate. N-Acetyl-D-galactosamine + ATP <=> N-Acetyl-alpha-D-galactosamine 1-phosphate + ADP (R08967, EC 2.7.1.157). Catalysed by N-acetylgalactosamine kinase: GALK2 (100152312).
* Links Long-chain acyl-CoA and CoA. Long-chain acyl-CoA + H2O <=> Long-chain fatty acid + CoA (R09450, EC 3.1.2.2). Catalysed by acyl-coenzyme A thioesterase 1/2/4: 100158115, 110255331, ACOT4; acyl-coenzyme A thioesterase 7: ACOT7; acyl-coenzyme A thioesterase THEM5: THEM5 (100622268); acyl-coenzyme A thioesterase MBLAC2: MBLAC2 (100519704).
* Prostaglandin F2alpha <=> Prostaglandin H2. Thioredoxin + Prostaglandin H2 <=> Thioredoxin disulfide + Prostaglandin F2alpha (R09506, EC 1.11.1.20). Catalysed by prostamide/prostaglandin F2alpha synthase: PRXL2B (100134955).
* FADH2 <=> FAD. FAD + NADPH + H+ <=> FADH2 + NADP+ (R09520, EC 1.5.1.30). Catalysed by biliverdin reductase / flavin reductase: BLVRB.
* Phosphatidylinositol-3,4,5-trisphosphate <=> 1-Phosphatidyl-1D-myo-inositol 3,4-bisphosphate. Phosphatidylinositol-3,4,5-trisphosphate + H2O <=> 1-Phosphatidyl-1D-myo-inositol 3,4-bisphosphate + Orthophosphate (R09827, EC 3.1.3.36, 3.1.3.86). Catalysed by inositol polyphosphate 5-phosphatase INPP5B/F: INPP5B, OCRL; phosphatidylinositol-3,4,5-trisphosphate 5-phosphatase 1: INPP5D (100526019); phosphatidylinositol-3,4,5-trisphosphate 5-phosphatase 2: INPPL1 (100462718); inositol polyphosphate 5-phosphatase INPP5E: INPP5E; synaptojanin: SYNJ2, SYNJ1.
* Leukotriene C4 <=> Leukotriene D4. Leukotriene C4 + H2O <=> Leukotriene D4 + L-Glutamate (R09875, EC 3.4.19.14). Catalysed by gamma-glutamyltranspeptidase / glutathione hydrolase / leukotriene-C4 hydrolase: GGT5, GGT1.
* 2,3-Epoxymenaquinone <=> Menaquinol. 2,3-Epoxymenaquinone + Gla protein + H2O <=> Menaquinol + Gla protein precursor + CO2 + Oxygen (R09991, EC 4.1.1.90). Catalysed by vitamin K-dependent gamma-carboxylase: GGCX.
* 2,3-Epoxymenaquinone <=> Menaquinone. 2,3-Epoxymenaquinone + Dithiothreitol <=> Menaquinone + Oxidized dithiothreitol + H2O (R09992, EC 1.17.4.4). Catalysed by vitamin-K-epoxide reductase (warfarin-sensitive): VKORC1L1, VKORC1.
* Linamarin <=> Acetone cyanohydrin. Linamarin + H2O <=> Acetone cyanohydrin + beta-D-Glucose (R10040, EC 3.2.1.21). Catalysed by beta-glucosidase: GBA3.
* N-Acetylaspartylglutamylglutamate <=> N-Acetylaspartylglutamate. N-Acetylaspartylglutamylglutamate + H2O <=> N-Acetylaspartylglutamate + L-Glutamate (R10688, EC 3.4.17.21). Catalysed by glutamate carboxypeptidase II (folate hydrolase 1): FOLH1B (397677).
* N-Acetylaspartylglutamate <=> N-Acetyl-L-aspartate. ATP + N-Acetyl-L-aspartate + L-Glutamate <=> ADP + Orthophosphate + N-Acetylaspartylglutamate (R10678, EC 6.3.2.41, 6.3.2.42). Catalysed by beta-citrylglutamate/N-acetylaspartylglutamate synthase: RIMKLB; N-acetylaspartylglutamate/N-acetylaspartylglutamylglutamate synthase: RIMKLA (100522878).
* N-Acetylaspartylglutamate <=> N-Acetyl-L-aspartate. N-Acetylaspartylglutamate + H2O <=> N-Acetyl-L-aspartate + L-Glutamate (R10687, EC 3.4.17.21). Catalysed by glutamate carboxypeptidase II (folate hydrolase 1): FOLH1B.
* N-Acetylaspartylglutamylglutamate <=> N-Acetylaspartylglutamate. ATP + N-Acetylaspartylglutamate + L-Glutamate <=> ADP + Orthophosphate + N-Acetylaspartylglutamylglutamate (R10693, EC 6.3.2.42). Catalysed by N-acetylaspartylglutamate/N-acetylaspartylglutamylglutamate synthase: RIMKLA.
* Very-long-chain (3R)-3-hydroxyacyl-CoA <=> Very-long-chain 3-oxoacyl-CoA. Very-long-chain (3R)-3-hydroxyacyl-CoA + NADP+ <=> Very-long-chain 3-oxoacyl-CoA + NADPH + H+ (R10826, EC 1.1.1.330). Catalysed by 17beta-estradiol 17-dehydrogenase / very-long-chain 3-oxoacyl-CoA reductase: HSD17B12, 110261008.
* Very-long-chain (3R)-3-hydroxyacyl-CoA <=> Very-long-chain trans-2,3-dehydroacyl-CoA. Very-long-chain (3R)-3-hydroxyacyl-CoA <=> Very-long-chain trans-2,3-dehydroacyl-CoA + H2O (R10827, EC 4.2.1.134). Catalysed by very-long-chain (3R)-3-hydroxyacyl-CoA dehydratase: HACD3 (100154613), HACD1 (100523084), HACD4 (100523711), HACD2 (102158186).
* 1-Phosphatidyl-1D-myo-inositol 3,5-bisphosphate <=> 1-Phosphatidyl-1D-myo-inositol 5-phosphate. 1-Phosphatidyl-1D-myo-inositol 3,5-bisphosphate + H2O <=> 1-Phosphatidyl-1D-myo-inositol 5-phosphate + Orthophosphate (R10928, EC 3.1.3.95). Catalysed by myotubularin: MTM1; myotubularin-related protein 1/2: MTMR1 (100517258), MTMR2 (100518140); myotubularin-related protein 3/4: MTMR3 (100157292), MTMR4 (100517493); myotubularin-related protein 6/7/8: MTMR8 (100514555), MTMR7 (100516469); myotubularin-related protein 14: MTMR14 (100157480).
* 1-Phosphatidyl-1D-myo-inositol 5-phosphate <=> 1-Phosphatidyl-D-myo-inositol 4,5-bisphosphate. ATP + 1-Phosphatidyl-1D-myo-inositol 5-phosphate <=> ADP + 1-Phosphatidyl-D-myo-inositol 4,5-bisphosphate (R05803, EC 2.7.1.149). Catalysed by 1-phosphatidylinositol-5-phosphate 4-kinase: PIP4K2C (100520306), PIP4K2A (100520446), PIP4K2B (100623031).
* (S)-2-Aminobutanoate <=> 2-Oxobutanoate. (S)-2-Aminobutanoate + 2-Oxoglutarate <=> 2-Oxobutanoate + L-Glutamate (R10991, EC 2.6.1.42). Catalysed by branched-chain amino acid aminotransferase: BCAT1, BCAT2.
* (S)-2-Aminobutanoate <=> 2-Oxobutanoate. L-Alanine + 2-Oxobutanoate <=> Pyruvate + (S)-2-Aminobutanoate (R10992, EC 2.6.1.44). Catalysed by alanine-glyoxylate transaminase / (R)-3-amino-2-methylpropionate-pyruvate transaminase: AGXT2.
* (S)-2-Aminobutanoate <=> gamma-L-Glutamyl-L-2-aminobutyrate. ATP + L-Glutamate + (S)-2-Aminobutanoate <=> ADP + Orthophosphate + gamma-L-Glutamyl-L-2-aminobutyrate (R10993, EC 6.3.2.2). Catalysed by glutamate---cysteine ligase catalytic subunit: GCLC; glutamate---cysteine ligase regulatory subunit: GCLM.
* gamma-L-Glutamyl-L-2-aminobutyrate <=> Ophthalmate. ATP + gamma-L-Glutamyl-L-2-aminobutyrate + Glycine <=> ADP + Orthophosphate + Ophthalmate (R10994, EC 6.3.2.3). Catalysed by glutathione synthase: GSS.
* Isomaltose <=> D-Glucose. Isomaltose + H2O <=> alpha-D-Glucose + D-Glucose (R01718, EC 3.2.1.10). Catalysed by sucrase-isomaltase: SI.
* 1-Phosphatidyl-1D-myo-inositol 3,5-bisphosphate <=> 1-Phosphatidyl-1D-myo-inositol 3-phosphate. 1-Phosphatidyl-1D-myo-inositol 3,5-bisphosphate + H2O <=> 1-Phosphatidyl-1D-myo-inositol 3-phosphate + Orthophosphate (R12124, EC 3.1.3.-). Catalysed by phosphatidylinositol 3,5-bisphosphate 5-phosphatase: FIG4 (100511669).
* Polyprenol <=> Dolichol. Dolichol + NADP+ <=> Polyprenol + NADPH + H+ (R12299, EC 1.3.1.94). Catalysed by 3-oxo-5-alpha-steroid 4-dehydrogenase 3 / polyprenol reductase: 100525350.
* Dolichol <=> Dolichyl phosphate. CTP + Dolichol <=> CDP + Dolichyl phosphate (R01018, EC 2.7.1.108). Catalysed by dolichol kinase: DOLK (100152320).
* Dolichol <=> Dolichal. Dolichol + NADP+ <=> Dolichal + NADPH + H+ (R13403, EC 1.1.1.441). Catalysed by polyprenol dehydrogenase [NAD(P)H]: 102159510, DHRSX (110255319).
* Dolichal <=> ditrans,polycis-Polyprenal. Dolichal + NADP+ <=> ditrans,polycis-Polyprenal + NADPH + H+ (R13444, EC 1.3.1.94). Catalysed by 3-oxo-5-alpha-steroid 4-dehydrogenase 3 / polyprenol reductase: 100525350.
* C22972 <=> C22966 + Hexadecanoic acid. C22972 + H2O <=> C22966 + Hexadecanoic acid (R12687, EC 3.-.-.-). Catalysed by GPI inositol-deacylase: PGAP1.
* C22966 <=> C22967. C22966 + H2O <=> C22967 + Unsaturated fatty acid (R13395, EC 3.1.1.-). Catalysed by post-GPI attachment to proteins factor 3: PGAP3.
* Daidzin <=> Daidzein. Daidzin + H2O <=> Daidzein + beta-D-Glucose (R13051, EC 3.2.1.21). Catalysed by beta-glucosidase: GBA3.
* Sialyl-3-paragloboside <=> IV4GalNAcb-SPG ganglioside. Sialyl-3-paragloboside + UDP-N-acetyl-D-galactosamine <=> IV4GalNAcb-SPG ganglioside + UDP (R13169, EC 2.4.1.165). Catalysed by beta-1,4-N-acetylgalactosaminyltransferase 2: B4GALNT2 (100621328), 110255214.
* Globo-H <=> Globo-A. Globo-H + UDP-N-acetyl-D-galactosamine <=> Globo-A + UDP (R13171, EC 2.4.1.40). Catalysed by histo-blood group ABO system transferase: ABO.
* Globo-H <=> Globo-B. Globo-H + UDP-D-galactose <=> Globo-B + UDP (R13172, EC 2.4.1.37). Catalysed by histo-blood group ABO system transferase: ABO.
* Type II A antigen <=> III3,IV2Fuca,IV3GalNAca-nLc4-Cer. Type II A antigen + GDP-L-fucose <=> III3,IV2Fuca,IV3GalNAca-nLc4-Cer + GDP (R13173, EC 2.4.1.65). Catalysed by galactoside 3(4)-fucosyltransferase 3: 100513844.
* 5alpha-Pregnane-3,20-dione <=> 5alpha-Pregnan-17alpha-ol-3,20-dione. 5alpha-Pregnane-3,20-dione + [Reduced NADPH---hemoprotein reductase] + Oxygen <=> 5alpha-Pregnan-17alpha-ol-3,20-dione + [Oxidized NADPH---hemoprotein reductase] + H2O (R13212, EC 1.14.14.19). Catalysed by steroid 17alpha-monooxygenase / 17alpha-hydroxyprogesterone deacetylase: CYP17A1.
* (GlcN)1 (Man)3 (EtN)2 (P)2 (protein)1 (Ino-P)1 <=> (GalNAc)1 (GlcN)1 (Man)3 (EtN)2 (P)2 (protein)1 (Ino-P)1. UDP-N-acetyl-D-galactosamine + G13046 <=> UDP + G13350 (R13390). Catalysed by post-GPI attachment to proteins factor 4: PGAP4 (100621832).
* (GalNAc)1 (GlcN)1 (Man)3 (EtN)2 (P)2 (protein)1 (Ino-P)1 <=> (Gal)1 (GalNAc)1 (GlcN)1 (Man)3 (EtN)2 (P)2 (protein)1 (Ino-P)1. UDP-D-galactose + G13350 <=> UDP + G13351 (R13391, EC 2.4.1.62). Catalysed by ganglioside galactosyltransferase: B3GALT4.
* Polyprenol <=> ditrans,polycis-Polyprenal. Polyprenol + NAD+ <=> ditrans,polycis-Polyprenal + NADH + H+ (R13402, EC 1.1.1.441). Catalysed by polyprenol dehydrogenase [NAD(P)H]: 102159510, DHRSX.
* 21-Deoxycortisol <=> 11beta-Hydroxyandrost-4-ene-3,17-dione. 21-Deoxycortisol + [Reduced NADPH---hemoprotein reductase] + Oxygen <=> 11beta-Hydroxyandrost-4-ene-3,17-dione + Acetate + [Oxidized NADPH---hemoprotein reductase] + H2O (R13460, EC 1.14.14.32). Catalysed by steroid 17alpha-monooxygenase / 17alpha-hydroxyprogesterone deacetylase: CYP17A1.
* Acyl-[acyl-carrier protein] + Malonyl-[acyl-carrier protein] <=> 3-Oxoacyl-[acyl-carrier protein] + CO2 + Acyl-carrier protein (R02768, EC 2.3.1.179). Catalysed by 3-oxoacyl-[acyl-carrier-protein] synthase II: OXSM.

## Other genes on the map
* UQCRFS1 (100522678): cytochrome b-c1 complex subunit Rieske, mitochondrial [K00411; EC 7.1.1.8]
* CYTB (808513): cytochrome b [K00412]
* CYC1 (100525869): ubiquinol-cytochrome c reductase cytochrome c1 subunit [K00413]
* UQCRC1 (100156879): cytochrome b-c1 complex subunit 1, mitochondrial isoform X4 [K00414]
* UQCRC2 (100524613): cytochrome b-c1 complex subunit 2, mitochondrial [K00415]
* UQCRH (100524873): ubiquinol-cytochrome c reductase subunit 6 [K00416]
* UQCRB (100157621): ubiquinol-cytochrome c reductase binding protein [K00417]
* UQCRQ (100524308): ubiquinol-cytochrome c reductase subunit 8 [K00418]
* UQCR10 (100155687): cytochrome b-c1 complex subunit 9 [K00419]
* UQCR11 (100524239): ubiquinol-cytochrome c reductase subunit 10 [K00420]
* SCD5 (100135661): stearoyl-CoA desaturase 5 [K00507; EC 1.14.19.1]
* SCD (396670): acyl-CoA desaturase [K00507; EC 1.14.19.1]
* B3GAT1 (100520760): galactosylgalactosylxylosylprotein 3-beta-glucuronosyltransferase 1 [K00735; EC 2.4.1.135]
* ST6GAL2 (100512775): beta-galactoside alpha-2,6-sialyltransferase 2 [K00779; EC 2.4.3.1]
* ATP4A (397552): potassium-transporting ATPase alpha chain 1 [K01542; EC 7.2.2.19]
* ATP4B (397131): potassium-transporting ATPase subunit beta [K01543; EC 7.2.2.19]
* ATP12A (100521921): potassium-transporting ATPase alpha chain 2 [K01544; EC 7.2.2.19]
* GLCE (100154444): D-glucuronyl C5-epimerase [K01793; EC 5.1.3.17]
* ATP8 (808505): ATP synthase F0 subunit 8 [K02125]
* ATP6 (808506): ATP synthase F0 subunit 6 [K02126]
* ATP5PB (100154817): ATP synthase F(0) complex subunit B1, mitochondrial [K02127]
* ATP5MC2 (100037988): ATP synthase F(0) complex subunit C2, mitochondrial isoform X1 [K02128]
* ATP5MC3 (100513629): ATP synthase F(0) complex subunit C3, mitochondrial [K02128]
* 100519871: F-type H+-transporting ATPase subunit c [K02128]
* ATP5MC1 (574054): ATP synthase F(0) complex subunit C1, mitochondrial [K02128]
* ATP5ME (396950): F-type H+-transporting ATPase subunit e [K02129]
* ATP5MF (100037979): F-type H+-transporting ATPase subunit f [K02130]
* ATP5PF (100622245): ATP synthase-coupling factor 6, mitochondrial [K02131]
* ATP5F1A (100157880): ATP synthase subunit alpha, mitochondrial [K02132]
* ATP5F1B (100157156): ATP synthase subunit beta, mitochondrial [K02133; EC 7.1.2.2]
* ATP5F1D (100523423): ATP synthase subunit delta, mitochondrial [K02134]
* ATP5F1E (100134963): ATP synthase subunit epsilon, mitochondrial [K02135]
* ATP5F1C (102160861): ATP synthase subunit gamma, mitochondrial isoform X1 [K02136]
* ATP5PO (733678): ATP synthase subunit O, mitochondrial precursor [K02137]
* ATP5PD (100512624): ATP synthase subunit d, mitochondrial [K02138]
* ATP5MG (396956): F-type H+-transporting ATPase subunit g [K02140]
* ATP6V1H (397472): V-type proton ATPase subunit H [K02144]
* ATP6V1A (445531): V-type proton ATPase catalytic subunit A [K02145; EC 7.1.2.2]
* ATP6V0D2 (100521494): V-type proton ATPase subunit d 2 [K02146]
* ATP6V0D1 (100525048): V-type proton ATPase subunit d 1 [K02146]
* ATP6V1B1 (100523368): LOW QUALITY PROTEIN: V-type proton ATPase subunit B, kidney isoform [K02147]
* ATP6V1B2 (106504095): V-type proton ATPase subunit B, brain isoform [K02147]
* ATP6V1C1 (100154942): V-type proton ATPase subunit C 1 [K02148]
* ATP6V1C2 (100512277): V-type proton ATPase subunit C 2 isoform X2 [K02148]
* ATP6V1D (100156681): V-type proton ATPase subunit D [K02149]
* ATP6V1E1 (100156112): V-type proton ATPase subunit E 1 [K02150]
* ATP6V1E2 (100736975): V-type proton ATPase subunit E 2 isoform X1 [K02150]
* ATP6V1F (100518811): V-type proton ATPase subunit F [K02151]
* ATP6V1G2 (100152358): V-type proton ATPase subunit G 2 [K02152]
* ATP6V1G1 (100154379): V-type proton ATPase subunit G 1 [K02152]
* ATP6V1G3 (100522819): V-type proton ATPase subunit G 3 [K02152]
* ATP6V0E1 (733646): V-type proton ATPase subunit e 1 [K02153]
* ATP6V0A2 (100154525): V-type proton ATPase 116 kDa subunit a isoform X2 [K02154]
* ATP6V0A4 (100519402): LOW QUALITY PROTEIN: V-type proton ATPase 116 kDa subunit a [K02154]
* TCIRG1 (100521769): V-type proton ATPase 116 kDa subunit a isoform X3 [K02154]
* ATP6V0A1 (100523018): V-type proton ATPase 116 kDa subunit a isoform X4 [K02154]
* ATP6V0C (100518959): V-type proton ATPase 16 kDa proteolipid subunit [K02155]
* COX1 (808503): cytochrome c oxidase subunit I [K02256; EC 7.1.1.9]
* COX11 (100739396): cytochrome c oxidase assembly protein COX11, mitochondrial [K02258]
* COX17 (100156799): cytochrome c oxidase copper chaperone [K02260]
* COX2 (808504): cytochrome c oxidase subunit II [K02261]
* COX3 (808507): cytochrome c oxidase subunit III [K02262]
* COX4I1 (100624067): cytochrome c oxidase subunit 4 [K02263]
* COX4I2 (110257420): cytochrome c oxidase subunit 4 [K02263]
* COX5A (100156967): cytochrome c oxidase subunit 5a [K02264]
* COX5B (492822): cytochrome c oxidase subunit 5B, mitochondrial precursor [K02265]
* COX6A1 (100152232): cytochrome c oxidase subunit VIa polypeptide 1 [K02266]
* COX6A2 (100626250): cytochrome c oxidase subunit 6a [K02266]
* COX6B1 (100038022): cytochrome c oxidase subunit 6B1 [K02267]
* COX6B2 (110261055): cytochrome c oxidase subunit 6b [K02267]
* COX6C (100037989): cytochrome c oxidase subunit 6C [K02268]
* 102157773: cytochrome c oxidase subunit 6c [K02268]
* COX7A2 (100038000): cytochrome c oxidase subunit 7A2, mitochondrial [K02270]
* COX7A2L (100516606): cytochrome c oxidase subunit 7a [K02270]
* COX7A1 (399685): cytochrome c oxidase subunit 7A1, mitochondrial precursor [K02270]
* COX7B (100516480): cytochrome c oxidase subunit 7b [K02271]
* COX7B2 (100517408): cytochrome c oxidase subunit 7b [K02271]
* COX7C (100037990): cytochrome c oxidase subunit 7C, mitochondrial precursor [K02272]
* COX8B (100038031): COX8H protein [K02273]
* COX8C (100157935): cytochrome c oxidase subunit 8 [K02273]
* COX8A (100522725): cytochrome c oxidase subunit 8 [K02273]
* FUOM (100152128): fucose mutarotase isoform X3 [K02431; EC 5.1.3.29]
* GNPDA1 (100512094): glucosamine-6-phosphate isomerase 1 [K02564; EC 3.5.99.6]
* GNPDA2 (100516092): glucosamine-6-phosphate isomerase 2 isoform X1 [K02564; EC 3.5.99.6]
* NDST1 (110259541): bifunctional heparan sulfate N-deacetylase/N-sulfotransferase 1 [K02576; EC 3.5.1.-, 2.8.2.8]
* NDST2 (100151795): bifunctional heparan sulfate N-deacetylase/N-sulfotransferase 2 [K02577; EC 3.5.1.-, 2.8.2.8]
* NDST3 (100525060): bifunctional heparan sulfate N-deacetylase/N-sulfotransferase 3 [K02578; EC 3.5.1.-, 2.8.2.8]
* NDST4 (100512003): LOW QUALITY PROTEIN: bifunctional heparan sulfate N-deacetylase/N-sulfotransferase 4 [K02579; EC 3.5.1.-, 2.8.2.8]
* SLC33A1 (100625667): acetyl-coenzyme A transporter 1 [K03372; EC 2.3.1.-]
* ATP6V0B (110261242): V-type proton ATPase 21 kDa proteolipid subunit [K03661]
* ATP6AP1 (102159115): V-type proton ATPase subunit S1 [K03662]
* ST3GAL6 (100739492): type 2 lactosamine alpha-2,3-sialyltransferase isoform X1 [K03792; EC 2.4.3.6]
* NDUFS4 (100516161): NADH dehydrogenase [ubiquinone] iron-sulfur protein 4, mitochondrial isoform X1 [K03937]
* NDUFS5 (100514655): NADH dehydrogenase [ubiquinone] iron-sulfur protein 5 [K03938]
* NDUFS6 (100520115): NADH dehydrogenase [ubiquinone] iron-sulfur protein 6, mitochondrial [K03939]
* NDUFV3 (100620809): NADH dehydrogenase [ubiquinone] flavoprotein 3, mitochondrial isoform X1 [K03944]
* NDUFA1 (100515069): NADH dehydrogenase [ubiquinone] 1 alpha subcomplex subunit 1 [K03945]
* NDUFA2 (100520950): NADH dehydrogenase [ubiquinone] 1 alpha subcomplex subunit 2 [K03946]
* NDUFA3 (100520312): NADH dehydrogenase [ubiquinone] 1 alpha subcomplex subunit 3 isoform X2 [K03947]
* COXFA4L2 (100156288): NADH dehydrogenase [ubiquinone] 1 alpha subcomplex subunit 4-like 2 [K03948]
* COXFA4 (100579141): cytochrome c oxidase subunit NDUFA4 [K03948]
* NDUFA5 (100525371): NADH dehydrogenase [ubiquinone] 1 alpha subcomplex subunit 5 isoform X1 [K03949]
* NDUFA6 (100157442): NADH dehydrogenase [ubiquinone] 1 alpha subcomplex subunit 6 [K03950]
* NDUFA7 (100517634): NADH dehydrogenase [ubiquinone] 1 alpha subcomplex subunit 7 [K03951]
* NDUFA8 (100154443): NADH dehydrogenase [ubiquinone] 1 alpha subcomplex subunit 8 [K03952]
* NDUFA9 (100524622): NADH dehydrogenase [ubiquinone] 1 alpha subcomplex subunit 9, mitochondrial [K03953]
* NDUFA10 (100521478): NADH dehydrogenase [ubiquinone] 1 alpha subcomplex subunit 10, mitochondrial [K03954]
* NDUFAB1 (100312976): acyl carrier protein, mitochondrial [K03955]
* NDUFA11 (100514033): NADH dehydrogenase [ubiquinone] 1 alpha subcomplex subunit 11 [K03956]
* NDUFB1 (100739619): NADH dehydrogenase [ubiquinone] 1 beta subcomplex subunit 1 [K03957]
* NDUFB2 (100513895): NADH dehydrogenase [ubiquinone] 1 beta subcomplex subunit 2, mitochondrial [K03958]
* NDUFB3 (100525083): NADH dehydrogenase [ubiquinone] 1 beta subcomplex subunit 3 isoform X2 [K03959]
* NDUFB4 (100624335): NADH dehydrogenase [ubiquinone] 1 beta subcomplex subunit 4 [K03960]
* NDUFB5 (100523751): NADH dehydrogenase [ubiquinone] 1 beta subcomplex subunit 5, mitochondrial isoform X1 [K03961]
* NDUFB6 (733605): NADH dehydrogenase [ubiquinone] 1 beta subcomplex subunit 6 [K03962]
* NDUFB7 (100737726): NADH dehydrogenase [ubiquinone] 1 beta subcomplex subunit 7 [K03963]
* NDUFB8 (448979): NADH dehydrogenase [ubiquinone] 1 beta subcomplex subunit 8, mitochondrial [K03964]
* NDUFB9 (100154130): NADH dehydrogenase [ubiquinone] 1 beta subcomplex subunit 9 [K03965]
* NDUFB10 (100623873): NADH dehydrogenase [ubiquinone] 1 beta subcomplex subunit 10 [K03966]
* NDUFC1 (100037985): NADH dehydrogenase [ubiquinone] 1 subunit C1, mitochondrial [K03967]
* NDUFC2 (100513030): NADH dehydrogenase [ubiquinone] 1 subunit C2 [K03968]
* GPAA1 (100525695): GPI-anchor transamidase subunit GAA1 [K05289]
* PIGK (606750): GPI-anchor transamidase subunit K [K05290]
* PIGS (100625362): GPI-anchor transamidase subunit S [K05291]
* PIGT (100157171): GPI-anchor transamidase subunit T [K05292]
* PIGU (100154657): GPI-anchor transamidase subunit U [K05293]
* CYCS (100170131): cytochrome c [K08738]
* 100519295: cytochrome c [K08738]
* 100522842: cytochrome c [K08738]
* 100621347: cytochrome c [K08738]
* B4GALNT3 (110260758): LOW QUALITY PROTEIN: beta-1,4-N-acetylgalactosaminyltransferase 3 [K09656; EC 2.4.1.244]
* B4GALNT4 (100623649): N-acetyl-beta-glucosaminyl-glycoprotein 4-beta-N-acetylgalactosaminyltransferase 1 isoform X1 [K09657; EC 2.4.1.244]
* CHST8 (100620211): carbohydrate sulfotransferase 8 isoform X1 [K09672; EC 2.8.2.-]
* CHST9 (100515146): carbohydrate sulfotransferase 9 isoform X1 [K09673; EC 2.8.2.-]
* CHST10 (100520428): carbohydrate sulfotransferase 10 [K09674; EC 2.8.2.-]
* B3GAT2 (100526195): galactosylgalactosylxylosylprotein 3-beta-glucuronosyltransferase 2 isoform X1 [K10157; EC 2.4.1.135]
* FADS1 (444995): fatty acid desaturase 1 [K10224; EC 1.14.19.44]
* NDUFB11 (100522775): NADH dehydrogenase [ubiquinone] 1 beta subcomplex subunit 11, mitochondrial isoform X2 [K11351]
* NDUFA12 (100518016): NADH dehydrogenase [ubiquinone] 1 alpha subcomplex subunit 12 [K11352]
* NDUFA13 (100622110): NADH dehydrogenase [ubiquinone] 1 alpha subcomplex subunit 13 [K11353]
* PDHX (100525559): dihydrolipoamide dehydrogenase-binding protein of pyruvate dehydrogenase complex [K13997]
* PFKFB1 (100233197): 6-phosphofructo-2-kinase\/fructose-2, 6-bisphosphatase 1 [K19028; EC 2.7.1.105, 3.1.3.46]
* PFKFB2 (100523270): 6-phosphofructo-2-kinase\/fructose-2, 6-bisphosphatase 2 isoform X1 [K19029; EC 2.7.1.105, 3.1.3.46]
* PFKFB4 (100158056): 6-phosphofructo-2-kinase\/fructose-2, 6-bisphosphatase 4 isoform X2 [K19030; EC 2.7.1.105, 3.1.3.46]
* FAHD2A (100522130): fumarylacetoacetate hydrolase domain-containing protein 2 [K29029; EC 5.3.2.2]

## Modules complete in this genome
* Steroid hormone biosynthesis, cholesterol => pregnenolone => progesterone (M00107)
* C21-Steroid hormone biosynthesis, progesterone => cortisol/cortisone (M00109)
* C19/C18-Steroid hormone biosynthesis, pregnenolone => androstenedione => estrone (M00110)
* Serine biosynthesis, glycerate-3P => serine (M00020)
* GABA (gamma-Aminobutyrate) shunt (M00027)
* Thyroid hormone biosynthesis, tyrosine => triiodothyronine/thyroxine (M00043)
* C10-C20 isoprenoid biosynthesis, non-plant eukaryotes (M00367)
* Urea cycle (M00029)
* Methionine degradation (M00035)
* Ubiquinone biosynthesis, eukaryotes, 4-hydroxybenzoate + polyprenyl-PP => ubiquinone (M00128)
* Ascorbate biosynthesis, animals, glucose-1P => ascorbate (M00129)
* Pyrimidine degradation, uracil => beta-alanine, thymine => 3-aminoisobutanoate (M00046)
* De novo purine biosynthesis, PRPP + glutamine => IMP (M00048)
* Adenine ribonucleotide biosynthesis, IMP => ADP,ATP (M00049)
* Guanine ribonucleotide biosynthesis, IMP => GDP,GTP (M00050)
* Pyrimidine ribonucleotide biosynthesis, UMP => UDP/UTP,CDP/CTP (M00052)
* Inositol phosphate metabolism, PI=> PIP2 => Ins(1,4,5)P3 => Ins(1,3,4,5)P4 (M00130)
* Inositol phosphate metabolism, Ins(1,3,4,5)P4 => Ins(1,3,4)P3 => myo-inositol (M00131)
* Inositol phosphate metabolism, Ins(1,3,4)P3 => phytate (M00132)
* Polyamine biosynthesis, arginine => ornithine => putrescine (M00134)
* Lysine degradation, lysine => saccharopine => acetoacetyl-CoA (M00032)
* Deoxyribonucleotide biosynthesis, ADP/GDP/CDP/UDP => dATP/dGTP/dCTP/dUTP (M00053)
* Methionine salvage pathway (M00034)
* Leucine degradation, leucine => acetoacetate + acetyl-CoA (M00036)
* beta-Oxidation, acyl-CoA synthesis (M00086)
* GABA biosynthesis, eukaryotes, putrescine => GABA (M00135)
* GPI-anchor biosynthesis, core oligosaccharide (M00065)
* Lactosylceramide biosynthesis (M00066)
* C1-unit interconversion, eukaryotes (M00141)
* NADH:ubiquinone oxidoreductase, mitochondria (M00142)
* N-glycan precursor biosynthesis (M00055)
* O-glycan biosynthesis, mucin type core (M00056)
* Glycosaminoglycan biosynthesis, linkage tetrasaccharide (M00057)
* Glycosaminoglycan biosynthesis, chondroitin sulfate backbone (M00058)
* Glycosaminoglycan biosynthesis, heparan sulfate backbone (M00059)
* Cysteine biosynthesis, homocysteine + serine => cysteine (M00338)
* Melatonin biosynthesis, animals, tryptophan => serotonin => melatonin (M00037)
* Tryptophan metabolism, tryptophan => kynurenine => 2-aminomuconate (M00038)
* Catecholamine biosynthesis, tyrosine => dopamine => noradrenaline => adrenaline (M00042)
* Tyrosine degradation, tyrosine => homogentisate (M00044)
* Histidine degradation, histidine => N-formiminoglutamate => glutamate (M00045)
* Creatine pathway (M00047)
* NADH dehydrogenase (ubiquinone) Fe-S protein/flavoprotein complex, mitochondria (M00143)
* NADH dehydrogenase (ubiquinone) 1 alpha subcomplex (M00146)
* NADH dehydrogenase (ubiquinone) 1 beta subcomplex (M00147)
* Succinate dehydrogenase (ubiquinone) (M00148)
* Citrate cycle, first carbon oxidation, oxaloacetate => 2-oxoglutarate (M00010)
* Citrate cycle, second carbon oxidation, 2-oxoglutarate => oxaloacetate (M00011)
* Glycolysis, core module involving three-carbon compounds (M00002)
* Gluconeogenesis, oxaloacetate => fructose-6P (M00003)
* Pentose phosphate pathway (Pentose phosphate cycle) (M00004)
* PRPP biosynthesis, ribose-5P => PRPP (M00005)
* Pentose phosphate pathway, oxidative phase, glucose-6P => ribulose-5P (M00006)
* Glycolysis (Embden-Meyerhof pathway), glucose => pyruvate (M00001)
* Glutathione biosynthesis, glutamate => glutathione (M00118)
* Fatty acid elongation in endoplasmic reticulum (M00415)
* Pentose phosphate pathway, non-oxidative phase, fructose-6P => ribose-5P (M00007)
* Citrate cycle (TCA cycle, Krebs cycle) (M00009)
* Cholecalciferol biosynthesis (M00103)
* Conjugated bile acid biosynthesis, cholate => taurocholate/glycocholate (M00106)
* Glucuronate pathway (uronate pathway) (M00014)
* Proline biosynthesis, glutamate => proline (M00015)
* Coenzyme A biosynthesis, pantothenate => CoA (M00120)
* C5 isoprenoid biosynthesis, mevalonate pathway (M00095)
* Acylglycerol degradation (M00098)
* Sphingosine biosynthesis (M00099)
* Sphingosine degradation (M00100)
* Cholesterol biosynthesis, FPP => cholesterol (M00101)
* Propanoyl-CoA metabolism, propanoyl-CoA => succinyl-CoA (M00741)
* Cytochrome bc1 complex respiratory unit (M00151)
* Cytochrome bc1 complex (M00152)
* Cytochrome c oxidase (M00154)
* UDP-Glc biosynthesis, Glc => UDP-Glc (M00549)
* Betaine biosynthesis, choline => betaine (M00555)
* Glycine cleavage system (M00621)
* Galactose degradation, Leloir pathway, galactose => alpha-D-glucose-1P (M00632)
* UDP-Gal biosynthesis, Gal => UDP-Gal (M00554)
* Sulfoglycolipids biosynthesis, ceramide/1-alkyl-2-acylglycerol => sulfatide/seminolipid (M00067)
* Glycosphingolipid biosynthesis, globo-series, LacCer => Gb4Cer (M00068)
* Glycosphingolipid biosynthesis, ganglio series, LacCer => GT3 (M00069)
* Glycosphingolipid biosynthesis, lacto-series, LacCer => Lc4Cer (M00070)
* Glycosphingolipid biosynthesis, neolacto-series, LacCer => nLc4Cer (M00071)
* N-glycosylation by oligosaccharyltransferase (M00072)
* N-glycan precursor trimming (M00073)
* N-glycan biosynthesis, complex type (M00075)
* Dermatan sulfate degradation (M00076)
* Chondroitin sulfate degradation (M00077)
* F-type ATPase, eukaryotes (M00158)
* V-type ATPase, eukaryotes (M00160)
* Keratan sulfate degradation (M00079)
* Fatty acid biosynthesis, initiation (M00082)
* Fatty acid biosynthesis, elongation (M00083)
* Pyruvate oxidation, pyruvate => acetyl-CoA (M00307)
* Fatty acid elongation in mitochondria (M00085)
* beta-Oxidation (M00087)
* Triacylglycerol biosynthesis (M00089)
* Phosphatidylcholine (PC) biosynthesis, choline => PC (M00090)
* Phosphatidylcholine (PC) biosynthesis, PE => PC (M00091)
* Phosphatidylethanolamine (PE) biosynthesis, ethanolamine => PE (M00092)
* Ceramide biosynthesis (M00094)
* beta-Oxidation, peroxisome, VLCFA (M00861)
* Fatty acid biosynthesis in mitochondria, animals (M00873)
* Heme biosynthesis, animals and fungi, glycine => heme (M00868)
* Tetrahydrobiopterin biosynthesis, GTP => BH4 (M00842)
* Arginine biosynthesis, ornithine => arginine (M00844)
* Glycogen biosynthesis, glucose-1P => glycogen/starch (M00854)
* Lipoic acid biosynthesis, eukaryotes, octanoyl-ACP => dihydrolipoyl-H (M00882)
* Lipoic acid biosynthesis, animals and bacteria, octanoyl-ACP => dihydrolipoyl-H => dihydrolipoyl-E2 (M00883)
* Molybdenum cofactor biosynthesis, GTP => molybdenum cofactor (M00880)
* UDP-GlcNAc biosynthesis, eukaryotes, Fru-6P => UDP-GlcNAc (M00892)
* beta-Oxidation, peroxisome, tri/dihydroxycholestanoyl-CoA => choloyl/chenodeoxycholoyl-CoA (M00862)
* Pyrimidine deoxyribonucleotide biosynthesis, UDP => dTTP (M00938)
* Proline degradation, proline => glutamate (M00970)
* Proline metabolism (M00972)
* Guanine ribonucleotide degradation, GMP => Urate (M00959)
* CMP-Neu5Ac/Neu5Gc biosynthesis, animals, UDP-GlcNAc => CMP-Neu5Ac => CMP-Neu5Gc (M00955)
* Betaine metabolism, animals, betaine => glycine (M00974)
* Adenine ribonucleotide degradation, AMP => Urate (M00958)
* NAD biosynthesis, tryptophan => quinolinate => NAD (M00912)
* GDP-L-Fuc biosynthesis, GDP-Man => GDP-L-Fuc (M01016)
* C19-Steroid hormone biosynthesis (androgen backdoor pathway), pregnenolone => androsterone => dihydrotestosterone (M00977)
* GPI-anchor remodeling (M00983)
* UDP-GlcNAc biosynthesis, GlcNAc => UDP-GlcNAc (M01003)
* GDP-Man biosynthesis, Man => GDP-Man (M01015)
* GDP-L-Fuc biosynthesis, L-Fuc => GDP-L-Fuc (M01001)
* GDP-Man biosynthesis, Fru-6P => GDP-Man (M01000)
* C19-Steroid hormone biosynthesis, pregnenolone => testosterone => dihydrotestosterone (M00976)

## Related pathways
* Pentose and glucuronate interconversions; Fructose and mannose metabolism; Ascorbate and aldarate metabolism; Ubiquinone and other terpenoid-quinone biosynthesis; Alanine, aspartate and glutamate metabolism; Glycine, serine and threonine metabolism; Cysteine and methionine metabolism; Valine, leucine and isoleucine degradation; Valine, leucine and isoleucine biosynthesis; Arginine and proline metabolism; Phenylalanine, tyrosine and tryptophan biosynthesis; Taurine and hypotaurine metabolism; Phosphonate and phosphinate metabolism; Mucin type O-glycan biosynthesis; Various types of N-glycan biosynthesis; Other types of O-glycan biosynthesis; Mannose type O-glycan biosynthesis; Amino sugar and nucleotide sugar metabolism; Neomycin, kanamycin and gentamicin biosynthesis; Glycosaminoglycan biosynthesis - chondroitin sulfate / dermatan sulfate; Glycosaminoglycan biosynthesis - keratan sulfate; Glycosaminoglycan biosynthesis - heparan sulfate / heparin; Glycosylphosphatidylinositol (GPI)-anchor biosynthesis; alpha-Linolenic acid metabolism; Glycosphingolipid biosynthesis - lacto and neolacto series; Glycosphingolipid biosynthesis - globo and isoglobo series; Glycosphingolipid biosynthesis - ganglio series; Glyoxylate and dicarboxylate metabolism; Nicotinate and nicotinamide metabolism; Pantothenate and CoA biosynthesis; Terpenoid backbone biosynthesis; Metabolism of xenobiotics by cytochrome P450; Drug metabolism - cytochrome P450; Drug metabolism - other enzymes; Biosynthesis of unsaturated fatty acids
